A KEGG organism pathway
Organism: Campylobacter jejuni subsp. jejuni R14 (Prokaryotes > Bacteria > Campylobacterota > Campylobacter)
Derived from the reference map by orthology, which does not show that the pathway is active here.

Genes:
- H730_06990: 5-formyltetrahydrofolate cyclo-ligase [K01934; EC 6.3.3.2]
- H730_02575: serine hydroxymethyltransferase [K00600; EC 2.1.2.1]

Name of this pathway: Folate transport and metabolism - Campylobacter jejuni subsp. jejuni R14
KEGG pathway cjer04981
Class: Organismal Systems > Digestive system
